Biosynthesis of secondary metabolites - Bacteroides eggerthii (part 1 of 2)
KEGG pathway beg01110
Organism: Bacteroides eggerthii (Prokaryotes > Bacteria > Bacteroidota > Bacteroides)
The steps and any description are KEGG's general ones. This genome's genes are matched to them by orthology.
Class: Pathway map

Valine/isoleucine biosynthesis, pyruvate => valine / 2-oxobutanoate => isoleucine (module M00019, complete in this genome)
Step 1: Pyruvate <=> (S)-2-Acetolactate. (S)-2-Acetolactate + CO2 <=> 2 Pyruvate (R00226, EC 2.2.1.6). Catalysed by acetolactate synthase I/II/III large subunit: ilvG (INE88_00981); acetolactate synthase I/III small subunit: ilvH (INE88_00980).
Step 2: (S)-2-Acetolactate <=> 3-Hydroxy-3-methyl-2-oxobutanoic acid (R05071, EC 1.1.1.86). Catalysed by ketol-acid reductoisomerase: INE88_00978.
Step 3: 3-Hydroxy-3-methyl-2-oxobutanoic acid <=> (R)-2,3-Dihydroxy-3-methylbutanoate. (R)-2,3-Dihydroxy-3-methylbutanoate + NADP+ <=> 3-Hydroxy-3-methyl-2-oxobutanoic acid + NADPH + H+ (R04440, EC 1.1.1.86). Catalysed by ketol-acid reductoisomerase: INE88_00978.
Alternative to steps 2-3: (S)-2-Acetolactate => (R)-2,3-Dihydroxy-3-methylbutanoate. (R)-2,3-Dihydroxy-3-methylbutanoate + NADP+ <=> (S)-2-Acetolactate + NADPH + H+ (R04439, EC 1.1.1.86). Catalysed by ketol-acid reductoisomerase: INE88_00978.
Step 4: (R)-2,3-Dihydroxy-3-methylbutanoate <=> 3-Methyl-2-oxobutanoic acid. (R)-2,3-Dihydroxy-3-methylbutanoate <=> 3-Methyl-2-oxobutanoic acid + H2O (R04441, EC 4.2.1.9). Catalysed by dihydroxy-acid dehydratase: ilvD (INE88_00982).
Step 5: 3-Methyl-2-oxobutanoic acid <=> L-Valine. L-Valine + 2-Oxoglutarate <=> 3-Methyl-2-oxobutanoic acid + L-Glutamate (R01214, EC 2.6.1.42). Catalysed by branched-chain amino acid aminotransferase: ilvE (INE88_01254).
Step 6: New starting compound: 2-Oxobutanoate <=> (S)-2-Aceto-2-hydroxybutanoate. Pyruvate + 2-Oxobutanoate <=> (S)-2-Aceto-2-hydroxybutanoate + CO2 (R08648, EC 2.2.1.6). Catalysed by acetolactate synthase I/II/III large subunit: ilvG; acetolactate synthase I/III small subunit: ilvH.
Step 7: (S)-2-Aceto-2-hydroxybutanoate <=> (R)-3-Hydroxy-3-methyl-2-oxopentanoate (R05069, EC 1.1.1.86). Catalysed by ketol-acid reductoisomerase: INE88_00978.
Step 8: (R)-3-Hydroxy-3-methyl-2-oxopentanoate <=> (R)-2,3-Dihydroxy-3-methylpentanoate. (R)-2,3-Dihydroxy-3-methylpentanoate + NADP+ <=> (R)-3-Hydroxy-3-methyl-2-oxopentanoate + NADPH + H+ (R05068, EC 1.1.1.86). Catalysed by ketol-acid reductoisomerase: INE88_00978.
Step 9: (R)-2,3-Dihydroxy-3-methylpentanoate <=> (S)-3-Methyl-2-oxopentanoic acid. (R)-2,3-Dihydroxy-3-methylpentanoate <=> (S)-3-Methyl-2-oxopentanoic acid + H2O (R05070, EC 4.2.1.9). Catalysed by dihydroxy-acid dehydratase: ilvD.
Step 10: (S)-3-Methyl-2-oxopentanoic acid <=> L-Isoleucine. L-Isoleucine + 2-Oxoglutarate <=> (S)-3-Methyl-2-oxopentanoic acid + L-Glutamate (R02199, EC 2.6.1.42). Catalysed by branched-chain amino acid aminotransferase: ilvE.

Histidine biosynthesis, PRPP => histidine (module M00026, complete in this genome)
Step 1: 5-Phospho-alpha-D-ribose 1-diphosphate <=> 1-(5-Phospho-D-ribosyl)-ATP. 1-(5-Phospho-D-ribosyl)-ATP + Diphosphate <=> ATP + 5-Phospho-alpha-D-ribose 1-diphosphate (R01071, EC 2.4.2.17). Catalysed by ATP phosphoribosyltransferase: hisG (INE88_00544).
Step 2: 1-(5-Phospho-D-ribosyl)-ATP <=> Phosphoribosyl-AMP. 1-(5-Phospho-D-ribosyl)-ATP + H2O <=> Phosphoribosyl-AMP + Diphosphate (R04035, EC 3.6.1.31). Catalysed by phosphoribosyl-AMP cyclohydrolase / phosphoribosyl-ATP pyrophosphohydrolase: INE88_00176.
Step 3: Phosphoribosyl-AMP <=> 5-(5-Phospho-D-ribosylaminoformimino)-1-(5-phosphoribosyl)-imidazole-4-carboxamide. Phosphoribosyl-AMP + H2O <=> 5-(5-Phospho-D-ribosylaminoformimino)-1-(5-phosphoribosyl)-imidazole-4-carboxamide (R04037, EC 3.5.4.19). Catalysed by phosphoribosyl-AMP cyclohydrolase / phosphoribosyl-ATP pyrophosphohydrolase: INE88_00176.
Step 4: 5-(5-Phospho-D-ribosylaminoformimino)-1-(5-phosphoribosyl)-imidazole-4-carboxamide <=> N-(5'-Phospho-D-1'-ribulosylformimino)-5-amino-1-(5''-phospho-D-ribosyl)-4-imidazolecarboxamide (R04640, EC 5.3.1.16). Catalysed by phosphoribosylformimino-5-aminoimidazole carboxamide ribotide isomerase: hisA (INE88_00178).
Step 5: N-(5'-Phospho-D-1'-ribulosylformimino)-5-amino-1-(5''-phospho-D-ribosyl)-4-imidazolecarboxamide <=> D-erythro-1-(Imidazol-4-yl)glycerol 3-phosphate. N-(5'-Phospho-D-1'-ribulosylformimino)-5-amino-1-(5''-phospho-D-ribosyl)-4-imidazolecarboxamide + L-Glutamine <=> D-erythro-1-(Imidazol-4-yl)glycerol 3-phosphate + 1-(5'-Phosphoribosyl)-5-amino-4-imidazolecarboxamide + L-Glutamate (R04558, EC 4.3.2.10). Catalysed by imidazole glycerol-phosphate synthase subunit HisF: hisF (INE88_00177); imidazole glycerol-phosphate synthase subunit HisH: hisH (INE88_00179).
Step 6: D-erythro-1-(Imidazol-4-yl)glycerol 3-phosphate <=> 3-(Imidazol-4-yl)-2-oxopropyl phosphate. D-erythro-1-(Imidazol-4-yl)glycerol 3-phosphate <=> 3-(Imidazol-4-yl)-2-oxopropyl phosphate + H2O (R03457, EC 4.2.1.19). Catalysed by imidazoleglycerol-phosphate dehydratase / histidinol-phosphatase: hisB (INE88_00541).
Step 7: 3-(Imidazol-4-yl)-2-oxopropyl phosphate <=> L-Histidinol phosphate. L-Histidinol phosphate + 2-Oxoglutarate <=> 3-(Imidazol-4-yl)-2-oxopropyl phosphate + L-Glutamate (R03243, EC 2.6.1.9). Catalysed by histidinol-phosphate aminotransferase: hisC (INE88_00542).
Step 8: L-Histidinol phosphate <=> L-Histidinol. L-Histidinol phosphate + H2O <=> L-Histidinol + Orthophosphate (R03013, EC 3.1.3.15). Catalysed by imidazoleglycerol-phosphate dehydratase / histidinol-phosphatase: hisB; histidinol-phosphatase (PHP family): INE88_00516.
Step 9: L-Histidinol <=> L-Histidinal. L-Histidinol + NAD+ <=> L-Histidinal + NADH + H+ (R03012, EC 1.1.1.23). Catalysed by histidinol dehydrogenase: hisD (INE88_00543).
Step 10: L-Histidinal <=> L-Histidine. L-Histidinal + H2O + NAD+ <=> L-Histidine + NADH + H+ (R01163, EC 1.1.1.23). Catalysed by histidinol dehydrogenase: hisD.

Lysine biosynthesis, DAP aminotransferase pathway, aspartate => lysine (module M00527, complete in this genome)
Step 1: L-Aspartate <=> 4-Phospho-L-aspartate. ATP + L-Aspartate <=> ADP + 4-Phospho-L-aspartate (R00480, EC 2.7.2.4). Catalysed by aspartate kinase: lysC (INE88_00174); bifunctional aspartokinase / homoserine dehydrogenase 1: thrA (INE88_02213).
Step 2: 4-Phospho-L-aspartate <=> L-Aspartate 4-semialdehyde. L-Aspartate 4-semialdehyde + Orthophosphate + NADP+ <=> 4-Phospho-L-aspartate + NADPH + H+ (R02291, EC 1.2.1.11). Catalysed by aspartate-semialdehyde dehydrogenase: asd_2 (INE88_01531).
Step 3: L-Aspartate 4-semialdehyde <=> (2S,4S)-4-Hydroxy-2,3,4,5-tetrahydrodipicolinate. L-Aspartate 4-semialdehyde + Pyruvate <=> (2S,4S)-4-Hydroxy-2,3,4,5-tetrahydrodipicolinate + H2O (R10147, EC 4.3.3.7). Catalysed by 4-hydroxy-tetrahydrodipicolinate synthase: INE88_01876, araD (INE88_01891), dapA (INE88_03845).
Step 4: (2S,4S)-4-Hydroxy-2,3,4,5-tetrahydrodipicolinate <=> 2,3,4,5-Tetrahydrodipicolinate. 2,3,4,5-Tetrahydrodipicolinate + NAD+ + H2O <=> (2S,4S)-4-Hydroxy-2,3,4,5-tetrahydrodipicolinate + NADH + H+ (R04198, EC 1.17.1.8). Catalysed by 4-hydroxy-tetrahydrodipicolinate reductase: dapB (INE88_01713). Alternatively: 2,3,4,5-Tetrahydrodipicolinate + NADP+ + H2O <=> (2S,4S)-4-Hydroxy-2,3,4,5-tetrahydrodipicolinate + NADPH + H+ (R04199, EC 1.17.1.8). Catalysed by 4-hydroxy-tetrahydrodipicolinate reductase: dapB.
Step 5: 2,3,4,5-Tetrahydrodipicolinate <=> LL-2,6-Diaminoheptanedioate. LL-2,6-Diaminoheptanedioate + 2-Oxoglutarate <=> 2,3,4,5-Tetrahydrodipicolinate + L-Glutamate + H2O (R07613, EC 2.6.1.83). Catalysed by LL-diaminopimelate aminotransferase: dapL_1 (INE88_01189), dapL_2 (INE88_04085).
Step 6: LL-2,6-Diaminoheptanedioate <=> meso-2,6-Diaminoheptanedioate (R02735, EC 5.1.1.7). Catalysed by diaminopimelate epimerase: dapF (INE88_04084).
Step 7: meso-2,6-Diaminoheptanedioate <=> L-Lysine. meso-2,6-Diaminoheptanedioate <=> L-Lysine + CO2 (R00451, EC 4.1.1.20). Catalysed by diaminopimelate decarboxylase: lysA (INE88_00173).

Tryptophan biosynthesis, chorismate => tryptophan (module M00023, complete in this genome)
Step 1: Chorismate <=> Anthranilate. Chorismate + Ammonia <=> Anthranilate + Pyruvate + H2O (R00985, EC 4.1.3.27). Catalysed by anthranilate synthase component I: trpE (INE88_04110); anthranilate synthase component II: pabA (INE88_04111). Alternatively: Chorismate + L-Glutamine <=> Anthranilate + Pyruvate + L-Glutamate (R00986, EC 4.1.3.27). Catalysed by anthranilate synthase component I: trpE; anthranilate synthase component II: pabA.
Step 2: Anthranilate <=> N-(5-Phospho-D-ribosyl)anthranilate. N-(5-Phospho-D-ribosyl)anthranilate + Diphosphate <=> Anthranilate + 5-Phospho-alpha-D-ribose 1-diphosphate (R01073, EC 2.4.2.18). Catalysed by anthranilate phosphoribosyltransferase: trpD2 (INE88_04112).
Step 3: N-(5-Phospho-D-ribosyl)anthranilate <=> 1-(2-Carboxyphenylamino)-1-deoxy-D-ribulose 5-phosphate (R03509, EC 5.3.1.24). Catalysed by phosphoribosylanthranilate isomerase: trpF (INE88_04114).
Step 4: 1-(2-Carboxyphenylamino)-1-deoxy-D-ribulose 5-phosphate <=> Indoleglycerol phosphate. 1-(2-Carboxyphenylamino)-1-deoxy-D-ribulose 5-phosphate <=> Indoleglycerol phosphate + CO2 + H2O (R03508, EC 4.1.1.48). Catalysed by indole-3-glycerol phosphate synthase: trpC (INE88_04113).
Step 5: Indoleglycerol phosphate <=> L-Tryptophan. L-Serine + Indoleglycerol phosphate <=> L-Tryptophan + D-Glyceraldehyde 3-phosphate + H2O (R02722, EC 4.2.1.20). Catalysed by tryptophan synthase alpha chain: trpA (INE88_04115); tryptophan synthase beta chain: trpB_2 (INE88_04109); tryptophan synthase beta chain: trpB_1 (INE88_03263).

Pantothenate biosynthesis, valine/L-aspartate => pantothenate (module M00119, complete in this genome)
Step 1: L-Valine <=> 3-Methyl-2-oxobutanoic acid. Reaction R01214 (ilvE), as in step 5 of module M00019.
Step 2: 3-Methyl-2-oxobutanoic acid <=> 2-Dehydropantoate. 5,10-Methylenetetrahydrofolate + 3-Methyl-2-oxobutanoic acid + H2O <=> Tetrahydrofolate + 2-Dehydropantoate (R01226, EC 2.1.2.11). Catalysed by 3-methyl-2-oxobutanoate hydroxymethyltransferase: panB (INE88_03974).
Step 3: 2-Dehydropantoate <=> (R)-Pantoate. (R)-Pantoate + NADP+ <=> 2-Dehydropantoate + NADPH + H+ (R02472, EC 1.1.1.169). Catalysed by 2-dehydropantoate 2-reductase: INE88_01747.
Step 4: New starting compound: L-Aspartate <=> beta-Alanine. L-Aspartate <=> beta-Alanine + CO2 (R00489, EC 4.1.1.11, 4.1.1.15). Catalysed by aspartate 1-decarboxylase: panD (INE88_02894); glutamate decarboxylase: gadB (INE88_03287).
Step 5: (R)-Pantoate + beta-Alanine <=> Pantothenate. ATP + (R)-Pantoate + beta-Alanine <=> AMP + Diphosphate + Pantothenate (R02473, EC 6.3.2.1). Catalysed by pantoate--beta-alanine ligase: panC (INE88_02893).

Leucine biosynthesis, 2-oxoisovalerate => 2-oxoisocaproate (module M00432, complete in this genome)
Step 1: 3-Methyl-2-oxobutanoic acid + Acetyl-CoA <=> alpha-Isopropylmalate. alpha-Isopropylmalate + CoA <=> Acetyl-CoA + 3-Methyl-2-oxobutanoic acid + H2O (R01213, EC 2.3.3.13). Catalysed by 2-isopropylmalate synthase: leuA_2 (INE88_00728).
Step 2: alpha-Isopropylmalate <=> (2R,3S)-3-Isopropylmalate. alpha-Isopropylmalate <=> 2-Isopropylmaleate + H2O (R03968, EC 4.2.1.33). Catalysed by 3-isopropylmalate/(R)-2-methylmalate dehydratase large subunit: leuC (INE88_00727); 3-isopropylmalate/(R)-2-methylmalate dehydratase small subunit: leuD1 (INE88_00726). Then: (2R,3S)-3-Isopropylmalate <=> 2-Isopropylmaleate + H2O (R04001, EC 4.2.1.33). Catalysed by 3-isopropylmalate/(R)-2-methylmalate dehydratase large subunit: leuC; 3-isopropylmalate/(R)-2-methylmalate dehydratase small subunit: leuD1.
Step 3: (2R,3S)-3-Isopropylmalate => 4-Methyl-2-oxopentanoate. (2R,3S)-3-Isopropylmalate + NAD+ <=> (2S)-2-Isopropyl-3-oxosuccinate + NADH + H+ (R04426, EC 1.1.1.85). Catalysed by 3-isopropylmalate dehydrogenase: leuB (INE88_00723). Then: 4-Methyl-2-oxopentanoate + CO2 <=> (2S)-2-Isopropyl-3-oxosuccinate (R01652). Non-enzymatic.

dTDP-L-Rha biosynthesis, Glc-1P => dTDP-L-Rha (module M00793, complete in this genome)
Step 1: D-Glucose 1-phosphate <=> dTDP-glucose. dTTP + D-Glucose 1-phosphate <=> Diphosphate + dTDP-glucose (R02328, EC 2.7.7.24). Catalysed by glucose-1-phosphate thymidylyltransferase: rffH (INE88_00931).
Step 2: dTDP-glucose <=> dTDP-4-oxo-6-deoxy-D-glucose. dTDP-glucose <=> dTDP-4-oxo-6-deoxy-D-glucose + H2O (R06513, EC 4.2.1.46). Catalysed by dTDP-glucose 4,6-dehydratase: rffG (INE88_00930).
Step 3: dTDP-4-oxo-6-deoxy-D-glucose <=> dTDP-4-dehydro-beta-L-rhamnose (R06514, EC 5.1.3.13). Catalysed by dTDP-4-dehydrorhamnose 3,5-epimerase: rfbC (INE88_03746).
Step 4: dTDP-4-dehydro-beta-L-rhamnose <=> dTDP-L-rhamnose. dTDP-L-rhamnose + NADP+ <=> dTDP-4-dehydro-beta-L-rhamnose + NADPH + H+ (R02777, EC 1.1.1.133). Catalysed by dTDP-4-dehydrorhamnose reductase: rfbD (INE88_00681).

Cysteine biosynthesis, serine => cysteine (module M00021, complete in this genome)
Step 1: L-Serine <=> O-Acetyl-L-serine. L-Serine + Acetyl-CoA <=> O-Acetyl-L-serine + CoA (R00586, EC 2.3.1.30). Catalysed by serine O-acetyltransferase: INE88_00328, INE88_01832, INE88_02798, INE88_03365, cysE (INE88_04051).
Step 2: O-Acetyl-L-serine + Hydrogen sulfide <=> L-Cysteine. O-Acetyl-L-serine + Hydrogen sulfide <=> L-Cysteine + Acetate (R00897, EC 2.5.1.47). Catalysed by cysteine synthase: cysK1 (INE88_00722), cysK (INE88_01833).

Riboflavin biosynthesis, plants and bacteria, GTP => riboflavin/FMN/FAD (module M00125, partly present)
Step 1: GTP <=> 2,5-Diamino-6-(5-phospho-D-ribosylamino)pyrimidin-4(3H)-one. GTP + 4 H2O <=> Formate + 2,5-Diamino-6-(5-phospho-D-ribosylamino)pyrimidin-4(3H)-one + 2 Orthophosphate (R00425, EC 3.5.4.25). Catalysed by 3,4-dihydroxy 2-butanone 4-phosphate synthase / GTP cyclohydrolase II: ribBA (INE88_01316).
Step 2: 2,5-Diamino-6-(5-phospho-D-ribosylamino)pyrimidin-4(3H)-one <=> 5-Amino-6-(5'-phosphoribosylamino)uracil. 2,5-Diamino-6-(5-phospho-D-ribosylamino)pyrimidin-4(3H)-one + H2O <=> 5-Amino-6-(5'-phosphoribosylamino)uracil + Ammonia (R03459, EC 3.5.4.26). Catalysed by diaminohydroxyphosphoribosylaminopyrimidine deaminase / 5-amino-6-(5-phosphoribosylamino)uracil reductase: ribD_1 (INE88_01481).
Step 3: 5-Amino-6-(5'-phosphoribosylamino)uracil <=> 5-Amino-6-(5'-phospho-D-ribitylamino)uracil. 5-Amino-6-(5'-phospho-D-ribitylamino)uracil + NADP+ <=> 5-Amino-6-(5'-phosphoribosylamino)uracil + NADPH + H+ (R03458, EC 1.1.1.193). Catalysed by diaminohydroxyphosphoribosylaminopyrimidine deaminase / 5-amino-6-(5-phosphoribosylamino)uracil reductase: ribD_1.
Step 4: 5-Amino-6-(5'-phospho-D-ribitylamino)uracil <=> 5-Amino-6-(1-D-ribitylamino)uracil. Reaction R07280. No gene is listed for this step.
Step 5: New starting compound: D-Ribulose 5-phosphate <=> L-3,4-Dihydroxybutan-2-one 4-phosphate. D-Ribulose 5-phosphate <=> L-3,4-Dihydroxybutan-2-one 4-phosphate + Formate (R07281, EC 4.1.99.12). Catalysed by 3,4-dihydroxy 2-butanone 4-phosphate synthase / GTP cyclohydrolase II: ribBA.
Step 6: 5-Amino-6-(1-D-ribitylamino)uracil + L-3,4-Dihydroxybutan-2-one 4-phosphate <=> 6,7-Dimethyl-8-(D-ribityl)lumazine. 5-Amino-6-(1-D-ribitylamino)uracil + L-3,4-Dihydroxybutan-2-one 4-phosphate <=> 6,7-Dimethyl-8-(D-ribityl)lumazine + 2 H2O + Orthophosphate (R04457, EC 2.5.1.78). Catalysed by 6,7-dimethyl-8-ribityllumazine synthase: ribH (INE88_02845).
Step 7: 6,7-Dimethyl-8-(D-ribityl)lumazine <=> Riboflavin. 2 6,7-Dimethyl-8-(D-ribityl)lumazine <=> Riboflavin + 5-Amino-6-(1-D-ribitylamino)uracil (R00066, EC 2.5.1.9). Catalysed by riboflavin synthase: ribE (INE88_04194).
Step 8: Riboflavin <=> FMN. ATP + Riboflavin <=> ADP + FMN (R00549, EC 2.7.1.26). Catalysed by riboflavin kinase / FMN adenylyltransferase: ribF (INE88_01995).
Step 9: FMN <=> FAD. ATP + FMN <=> Diphosphate + FAD (R00161, EC 2.7.7.2). Catalysed by riboflavin kinase / FMN adenylyltransferase: ribF.

C5 isoprenoid biosynthesis, non-mevalonate pathway (module M00096, partly present)
Step 1: D-Glyceraldehyde 3-phosphate + Pyruvate <=> 1-Deoxy-D-xylulose 5-phosphate. Pyruvate + D-Glyceraldehyde 3-phosphate <=> 1-Deoxy-D-xylulose 5-phosphate + CO2 (R05636, EC 2.2.1.7). Catalysed by 1-deoxy-D-xylulose-5-phosphate synthase: dxs_1 (INE88_00701), dxs_2 (INE88_02582).
Step 2: 1-Deoxy-D-xylulose 5-phosphate <=> 2-C-Methyl-D-erythritol 4-phosphate. 2-C-Methyl-D-erythritol 4-phosphate + NADP+ <=> 1-Deoxy-D-xylulose 5-phosphate + NADPH + H+ (R05688, EC 1.1.1.267). Catalysed by 1-deoxy-D-xylulose-5-phosphate reductoisomerase: dxr (INE88_00912).
Step 3: 2-C-Methyl-D-erythritol 4-phosphate <=> 4-(Cytidine 5'-diphospho)-2-C-methyl-D-erythritol. 2-C-Methyl-D-erythritol 4-phosphate + CTP <=> 4-(Cytidine 5'-diphospho)-2-C-methyl-D-erythritol + Diphosphate (R05633, EC 2.7.7.60). Catalysed by 2-C-methyl-D-erythritol 4-phosphate cytidylyltransferase: ispD (INE88_01200).
Step 4: 4-(Cytidine 5'-diphospho)-2-C-methyl-D-erythritol <=> 2-Phospho-4-(cytidine 5'-diphospho)-2-C-methyl-D-erythritol. 4-(Cytidine 5'-diphospho)-2-C-methyl-D-erythritol + ATP <=> 2-Phospho-4-(cytidine 5'-diphospho)-2-C-methyl-D-erythritol + ADP (R05634, EC 2.7.1.148). Catalysed by 4-diphosphocytidyl-2-C-methyl-D-erythritol kinase: ispE (INE88_03968).
Step 5: 2-Phospho-4-(cytidine 5'-diphospho)-2-C-methyl-D-erythritol <=> 2-C-Methyl-D-erythritol 2,4-cyclodiphosphate. 2-Phospho-4-(cytidine 5'-diphospho)-2-C-methyl-D-erythritol <=> 2-C-Methyl-D-erythritol 2,4-cyclodiphosphate + CMP (R05637, EC 4.6.1.12). Catalysed by 2-C-methyl-D-erythritol 2,4-cyclodiphosphate synthase: ispF (INE88_01261).
Step 6: 2-C-Methyl-D-erythritol 2,4-cyclodiphosphate <=> 1-Hydroxy-2-methyl-2-butenyl 4-diphosphate. 2-C-Methyl-D-erythritol 2,4-cyclodiphosphate + 2 Reduced ferredoxin <=> 1-Hydroxy-2-methyl-2-butenyl 4-diphosphate + H2O + 2 Oxidized ferredoxin (R08689, EC 1.17.7.1). Catalysed by (E)-4-hydroxy-3-methylbut-2-enyl-diphosphate synthase: INE88_01983. Alternatively: 1-Hydroxy-2-methyl-2-butenyl 4-diphosphate + H2O + Oxidized flavodoxin <=> 2-C-Methyl-D-erythritol 2,4-cyclodiphosphate + Reduced flavodoxin (R10859, EC 1.17.7.3). Catalysed by (E)-4-hydroxy-3-methylbut-2-enyl-diphosphate synthase: INE88_01983.
Step 7: 1-Hydroxy-2-methyl-2-butenyl 4-diphosphate <=> Isopentenyl diphosphate. 1-Hydroxy-2-methyl-2-butenyl 4-diphosphate + 2 Reduced ferredoxin + 2 H+ <=> Isopentenyl diphosphate + 2 Oxidized ferredoxin + H2O (R05884, EC 1.17.7.4). Catalysed by 4-hydroxy-3-methylbut-2-en-1-yl diphosphate reductase: ispH (INE88_00969).
Step 8: Isopentenyl diphosphate <=> Dimethylallyl diphosphate. Reaction R01123. No gene is listed for this step.

Menaquinone biosynthesis, chorismate (+ polyprenyl-PP) => menaquinol (module M00116, partly present)
Step 1: Chorismate <=> Isochorismate (R01717, EC 5.4.4.2). Catalysed by isochorismate synthase: INE88_03885.
Step 2: Isochorismate <=> 2-Succinyl-5-enolpyruvyl-6-hydroxy-3-cyclohexene-1-carboxylate. Isochorismate + 2-Oxoglutarate <=> 2-Succinyl-5-enolpyruvyl-6-hydroxy-3-cyclohexene-1-carboxylate + CO2 (R08165, EC 2.2.1.9). Catalysed by 2-succinyl-5-enolpyruvyl-6-hydroxy-3-cyclohexene-1-carboxylate synthase: menD (INE88_03884), INE88_04221.
Step 3: 2-Succinyl-5-enolpyruvyl-6-hydroxy-3-cyclohexene-1-carboxylate <=> (1R,6R)-6-Hydroxy-2-succinylcyclohexa-2,4-diene-1-carboxylate. Reaction R08166. No gene is listed for this step.
Step 4: (1R,6R)-6-Hydroxy-2-succinylcyclohexa-2,4-diene-1-carboxylate <=> 2-Succinylbenzoate. 2-Succinylbenzoate + H2O <=> (1R,6R)-6-Hydroxy-2-succinylcyclohexa-2,4-diene-1-carboxylate (R04031, EC 4.2.1.113). Catalysed by o-succinylbenzoate synthase: ykfB (INE88_03882).
Step 5: 2-Succinylbenzoate <=> 2-Succinylbenzoyl-CoA. Reaction R04030. No gene is listed for this step.
Step 6: 2-Succinylbenzoyl-CoA <=> 1,4-Dihydroxy-2-naphthoyl-CoA. 2-Succinylbenzoyl-CoA <=> 1,4-Dihydroxy-2-naphthoyl-CoA + H2O (R07263, EC 4.1.3.36). Catalysed by naphthoate synthase: menB (INE88_03883).
Step 7: 1,4-Dihydroxy-2-naphthoyl-CoA <=> 1,4-Dihydroxy-2-naphthoate. Reaction R07262. No gene is listed for this step.
Step 8: 1,4-Dihydroxy-2-naphthoate + all-trans-Polyprenyl diphosphate <=> Demethylmenaquinol. all-trans-Polyprenyl diphosphate + 1,4-Dihydroxy-2-naphthoate <=> Demethylmenaquinol + Diphosphate + CO2 (R10757, EC 2.5.1.74). Catalysed by 1,4-dihydroxy-2-naphthoate polyprenyltransferase: INE88_00929.
Step 9: Demethylmenaquinol <=> Menaquinol. Demethylmenaquinol + S-Adenosyl-L-methionine <=> Menaquinol + S-Adenosyl-L-homocysteine (R09736, EC 2.1.1.163). Catalysed by demethylmenaquinone methyltransferase / 2-methoxy-6-polyprenyl-1,4-benzoquinol methylase: menG (INE88_02760).

Shikimate pathway, phosphoenolpyruvate + erythrose-4P => chorismate (module M00022, partly present)
Step 1: Phosphoenolpyruvate + D-Erythrose 4-phosphate <=> 2-Dehydro-3-deoxy-D-arabino-heptonate 7-phosphate. Reaction R01826. No gene is listed for this step.
Step 2: 2-Dehydro-3-deoxy-D-arabino-heptonate 7-phosphate <=> 3-Dehydroquinate. 2-Dehydro-3-deoxy-D-arabino-heptonate 7-phosphate <=> 3-Dehydroquinate + Orthophosphate (R03083, EC 4.2.3.4). Catalysed by 3-dehydroquinate synthase: aroB (INE88_02522).
Step 3: 3-Dehydroquinate <=> 3-Dehydroshikimate. 3-Dehydroquinate <=> 3-Dehydroshikimate + H2O (R03084, EC 4.2.1.10). Catalysed by 3-dehydroquinate dehydratase II: aroQ (INE88_01931).
Step 4: 3-Dehydroshikimate <=> Shikimate. Reaction R02413. No gene is listed for this step.
Step 5: Shikimate <=> Shikimate 3-phosphate. ATP + Shikimate <=> ADP + Shikimate 3-phosphate (R02412, EC 2.7.1.71). Catalysed by shikimate kinase: aroK (INE88_01658).
Step 6: Shikimate 3-phosphate <=> 5-O-(1-Carboxyvinyl)-3-phosphoshikimate. Phosphoenolpyruvate + Shikimate 3-phosphate <=> Orthophosphate + 5-O-(1-Carboxyvinyl)-3-phosphoshikimate (R03460, EC 2.5.1.19). Catalysed by 3-phosphoshikimate 1-carboxyvinyltransferase: aroA (INE88_02337).
Step 7: 5-O-(1-Carboxyvinyl)-3-phosphoshikimate <=> Chorismate. 5-O-(1-Carboxyvinyl)-3-phosphoshikimate <=> Chorismate + Orthophosphate (R01714, EC 4.2.3.5). Catalysed by chorismate synthase: aroC (INE88_00988).

Threonine biosynthesis, aspartate => homoserine => threonine (module M00018, partly present)
Step 1: L-Aspartate <=> 4-Phospho-L-aspartate. Reaction R00480 (lysC, thrA), as in step 1 of module M00527.
Step 2: 4-Phospho-L-aspartate <=> L-Aspartate 4-semialdehyde. Reaction R02291 (asd_2), as in step 2 of module M00527.
Step 3: L-Aspartate 4-semialdehyde <=> L-Homoserine. L-Homoserine + NAD+ <=> L-Aspartate 4-semialdehyde + NADH + H+ (R01773, EC 1.1.1.3). Catalysed by bifunctional aspartokinase / homoserine dehydrogenase 1: thrA. Alternatively: L-Homoserine + NADP+ <=> L-Aspartate 4-semialdehyde + NADPH + H+ (R01775, EC 1.1.1.3). Catalysed by bifunctional aspartokinase / homoserine dehydrogenase 1: thrA.
Step 4: L-Homoserine <=> O-Phospho-L-homoserine. Reaction R01771. No gene is listed for this step.
Step 5: O-Phospho-L-homoserine <=> L-Threonine. O-Phospho-L-homoserine + H2O <=> L-Threonine + Orthophosphate (R01466, EC 4.2.3.1). Catalysed by threonine synthase: thrC (INE88_02215).

Glyoxylate cycle (module M00012, partly present)
Step 1: Acetyl-CoA + Oxaloacetate <=> Citrate. Citrate + CoA <=> Acetyl-CoA + H2O + Oxaloacetate (R00351, EC 2.3.3.5). Catalysed by 2-methylcitrate synthase: INE88_00974.
Step 2: Citrate <=> cis-Aconitate. Citrate <=> cis-Aconitate + H2O (R01325, EC 4.2.1.3). Catalysed by aconitate hydratase A / 2-methylisocitrate dehydratase: acnD (INE88_00976).
Step 3: cis-Aconitate <=> Isocitrate. Isocitrate <=> cis-Aconitate + H2O (R01900, EC 4.2.1.3). Catalysed by aconitate hydratase A / 2-methylisocitrate dehydratase: acnD.
Step 4: Isocitrate <=> Glyoxylate. Reaction R00479. No gene is listed for this step.
Step 5: Acetyl-CoA + Glyoxylate => (S)-Malate. Reaction R00472 or R00473 then R10612. No gene is listed for this step.
Step 6: (S)-Malate <=> Oxaloacetate. (S)-Malate + NAD+ <=> Oxaloacetate + NADH + H+ (R00342, EC 1.1.1.37). Catalysed by malate dehydrogenase: mdh_1 (INE88_01233), mdh_2 (INE88_01362).

Ornithine-ammonia cycle (module M00978, partly present)
Step 1: Ammonia <=> L-Glutamine. ATP + L-Glutamate + Ammonia <=> ADP + Orthophosphate + L-Glutamine (R00253, EC 6.3.1.2). Catalysed by glutamine synthetase: glnA_1 (INE88_00711), glnA_2 (INE88_02968), glnA_3 (INE88_04089).
Step 2: L-Glutamine <=> Carbamoyl phosphate. 2 ATP + L-Glutamine + HCO3- + H2O <=> 2 ADP + Orthophosphate + L-Glutamate + Carbamoyl phosphate (R00575, EC 6.3.5.5). Catalysed by carbamoyl-phosphate synthase large subunit: carB_1 (INE88_01276), carB_2 (INE88_04076); carbamoyl-phosphate synthase small subunit: carA (INE88_04077).
Step 3: Carbamoyl phosphate <=> L-Citrulline. Reaction R01398. No gene is listed for this step.
Step 4: L-Citrulline <=> N-(L-Arginino)succinate. ATP + L-Citrulline + L-Aspartate <=> AMP + Diphosphate + N-(L-Arginino)succinate (R01954, EC 6.3.4.5). Catalysed by argininosuccinate synthase: argG (INE88_01391).
Step 5: N-(L-Arginino)succinate <=> L-Arginine. N-(L-Arginino)succinate <=> Fumarate + L-Arginine (R01086, EC 4.3.2.1). Catalysed by argininosuccinate lyase: argH (INE88_01476).
Step 6: L-Arginine <=> CO2 + Ammonia. Reaction R13308. No gene is listed for this step.

Phenylalanine biosynthesis, chorismate => phenylpyruvate => phenylalanine (module M00024, partly present)
Step 1: Chorismate <=> Prephenate (R01715, EC 5.4.99.5). Catalysed by chorismate mutase: INE88_01190.
Step 2: Prephenate <=> Phenylpyruvate. Prephenate <=> Phenylpyruvate + H2O + CO2 (R01373, EC 4.2.1.51). Catalysed by prephenate dehydratase: pheA (INE88_01188).
Step 3: Phenylpyruvate <=> L-Phenylalanine. L-Phenylalanine + 2-Oxoglutarate <=> Phenylpyruvate + L-Glutamate (R00694, EC 2.6.1.1, 2.6.1.9). Catalysed by aspartate aminotransferase: INE88_01315, aspC (INE88_04151); histidinol-phosphate aminotransferase: hisC.

C10-C20 isoprenoid biosynthesis, bacteria (module M00364, partly present)
Step 1: Dimethylallyl diphosphate + Isopentenyl diphosphate <=> Geranyl diphosphate. Dimethylallyl diphosphate + Isopentenyl diphosphate <=> Diphosphate + Geranyl diphosphate (R01658, EC 2.5.1.1). Catalysed by geranylgeranyl diphosphate synthase, type II: INE88_00966.
Step 2: Geranyl diphosphate + Isopentenyl diphosphate <=> trans,trans-Farnesyl diphosphate. Geranyl diphosphate + Isopentenyl diphosphate <=> Diphosphate + trans,trans-Farnesyl diphosphate (R02003, EC 2.5.1.10). Catalysed by geranylgeranyl diphosphate synthase, type II: INE88_00966.
Step 3: trans,trans-Farnesyl diphosphate + Isopentenyl diphosphate <=> Geranylgeranyl diphosphate. trans,trans-Farnesyl diphosphate + Isopentenyl diphosphate <=> Diphosphate + Geranylgeranyl diphosphate (R02061, EC 2.5.1.29). Catalysed by geranylgeranyl diphosphate synthase, type II: INE88_00966.

Further reactions
L-Glutamate <=> L-Glutamyl-tRNA(Glu). tRNA(Glu) + L-Glutamate + ATP <=> L-Glutamyl-tRNA(Glu) + Diphosphate + AMP (R05578, EC 6.1.1.17). Catalysed by glutamyl-tRNA synthetase: gltX (INE88_02036).
Hydroxymethylbilane <=> Uroporphyrinogen III. Hydroxymethylbilane <=> Uroporphyrinogen III + H2O (R03165, EC 4.2.1.75). Catalysed by uroporphyrinogen-III synthase: INE88_01813.
2-Phosphoglycolate <=> Glycolate. 2-Phosphoglycolate + H2O <=> Glycolate + Orthophosphate (R01334, EC 3.1.3.18). Catalysed by phosphoglycolate phosphatase: gph (INE88_02600), ppaX (INE88_02899).
Hydrogen peroxide <=> Oxygen. 2 Hydrogen peroxide <=> Oxygen + 2 H2O (R00009, EC 1.11.1.6). Catalysed by catalase: katA (INE88_03721).
Glycine <=> L-Serine. 5,10-Methylenetetrahydrofolate + Glycine + H2O <=> Tetrahydrofolate + L-Serine (R00945, EC 2.1.2.1). Catalysed by glycine hydroxymethyltransferase: glyA (INE88_03676).
Hydroxypyruvate <=> D-Glycerate. D-Glycerate + NAD+ <=> Hydroxypyruvate + NADH + H+ (R01388, EC 1.1.1.29). Catalysed by glycerate dehydrogenase: hpr (INE88_03443).
Glycine <=> Ammonia. Glycine + Tetrahydrofolate + NAD+ <=> 5,10-Methylenetetrahydrofolate + Ammonia + CO2 + NADH + H+ (R01221, EC 1.4.1.27). Catalysed by glycine cleavage system P protein (glycine dehydrogenase): gcvP (INE88_03470); dihydrolipoyl dehydrogenase: pdhD (INE88_01777), lpd (INE88_02205); glycine cleavage system T protein (aminomethyltransferase): gcvT (INE88_03134); glycine cleavage system H protein: gcvH (INE88_01985).
2-Methoxy-6-all-trans-polyprenyl-1,4-benzoquinol <=> 5-Methoxy-2-methyl-3-(all-trans-polyprenyl)benzene-1,4-diol. S-Adenosyl-L-methionine + 2-Methoxy-6-all-trans-polyprenyl-1,4-benzoquinol <=> S-Adenosyl-L-homocysteine + 5-Methoxy-2-methyl-3-(all-trans-polyprenyl)benzene-1,4-diol (R09737, EC 2.1.1.201). Catalysed by demethylmenaquinone methyltransferase / 2-methoxy-6-polyprenyl-1,4-benzoquinol methylase: menG.
D-Fructose 6-phosphate <=> D-Mannose 6-phosphate. D-Mannose 6-phosphate <=> D-Fructose 6-phosphate (R00772, EC 5.3.1.8). Catalysed by mannose-6-phosphate isomerase: manA (INE88_03197).
D-Mannose 6-phosphate <=> D-Mannose 1-phosphate (R01818, EC 5.4.2.8). Catalysed by phosphomannomutase: algC (INE88_01169).
D-Mannose 1-phosphate <=> GDP-mannose. GTP + D-Mannose 1-phosphate <=> Diphosphate + GDP-mannose (R00885, EC 2.7.7.13). Catalysed by mannose-1-phosphate guanylyltransferase: rfbM_1 (INE88_02012), rfbM_2 (INE88_04204), rfbM_3 (INE88_04333).
Anthraniloyl-CoA <=> 2-Methylquinolin-4-ol. Anthraniloyl-CoA + 2 Malonyl-CoA <=> 2-Methylquinolin-4-ol + 3 CO2 + 3 CoA (R12049, EC 2.3.1.-). Catalysed by acyl carrier protein: acpP (INE88_01684).
Indoleglycerol phosphate <=> Indole. Indoleglycerol phosphate <=> Indole + D-Glyceraldehyde 3-phosphate (R02340, EC 4.2.1.20). Catalysed by tryptophan synthase alpha chain: trpA; tryptophan synthase beta chain: trpB_2; tryptophan synthase beta chain: trpB_1.
L-Methionine <=> S-Adenosyl-L-methionine. Orthophosphate + Diphosphate + S-Adenosyl-L-methionine <=> ATP + L-Methionine + H2O (R00177, EC 2.5.1.6). Catalysed by S-adenosylmethionine synthetase: metK (INE88_01810).
Phosphoenolpyruvate <=> 3-Phosphonopyruvate (R00661, EC 5.4.2.9). Catalysed by phosphoenolpyruvate phosphomutase / 2-hydroxyethylphosphonate cytidylyltransferase: INE88_02862.
3-Phosphonopyruvate <=> Phosphonoacetaldehyde. 3-Phosphonopyruvate <=> Phosphonoacetaldehyde + CO2 (R04053, EC 4.1.1.82). Catalysed by phosphonopyruvate decarboxylase: INE88_02863.
